ROS detoxification in Escherichia coli LF82
Subsystem of AGORA2 Escherichia coli LF82, a genome-scale metabolic model of Escherichia coli LF82, version 2.01. It holds 3 reactions and 8 genes.

- 2 H+ + 2 superoxide => Hydrogen peroxide + O2 in the cytosol. Superoxide Dismutase (EC 1.15.1.1), encoded by LF82_RS20610 or (LF82_RS08610 or WP_000007283.1) or LF82_RS08560 or WP_001298528.1.
- Hydrogen peroxide + Reduced thioredoxin => 2 H2O + Oxidized thioredoxin in the cytosol. hydrogen peroxide reductase (thioredoxin) (EC 1.11.1.7), encoded by LF82_RS19825.
- 2 Hydrogen peroxide => 2 H2O + O2 in the cytosol. Hydrogen-Peroxide:Hydrogen-Peroxide Oxidoreductase Ec:1.11.1.6, encoded by (LF82_RS09000 or LF82_RS20805) or (LF82_RS20805 or LF82_RS09000).

Genes: LF82_RS20610, LF82_RS08610, WP_000007283.1, LF82_RS08560, WP_001298528.1, LF82_RS19825, LF82_RS09000, LF82_RS20805